One subsystem of Path2Models BMID000000140578, a genome-scale metabolic model of Mycobacterium sp. (strain Spyr1): 12 reactions and 38 genes.
The model assigns no subsystems; reactions are grouped by the KEGG pathway of their KEGG reaction, so a group may be only a fragment of its pathway. Arrows are two-way because the pipeline did not curate directions.

- H2O + Myrtenol + an oxidized electron acceptor ⇌ AH2 + dioxygen + alpha-pinene in the intracellular. alpha-Pinene dehydrogenase (EC 1.14.-.-), encoded by Mspyr1_05520 or Mspyr1_09840 or Mspyr1_16610 or Mspyr1_26350 or Mspyr1_27070 or Mspyr1_28120 or Mspyr1_36590 or Mspyr1_44340 or Mspyr1_49520 or Mspyr1_50830.
- H2O + pinocarveol ⇌ 2 H(+) + dioxygen + alpha-pinene + 2 e(-) in the intracellular. alpha-Pinene monooxygenase (EC 1.14.-.-), encoded by Mspyr1_05520 or Mspyr1_09840 or Mspyr1_16610 or Mspyr1_26350 or Mspyr1_27070 or Mspyr1_28120 or Mspyr1_36590 or Mspyr1_44340 or Mspyr1_49520 or Mspyr1_50830.
- H2O + (4R)-limonene 1beta,2beta-epoxide + NAD(+) ⇌ H(+) + NADH(2-) + dioxygen + (4R)-limonene in the intracellular. limonene 1,2-monooxygenase (EC 1.14.13.107), encoded by Mspyr1_38290.
- H2O + (4R)-limonene 1beta,2beta-epoxide + NADP(+) ⇌ H(+) + dioxygen + NADPH + (4R)-limonene in the intracellular. limonene,NADPH:oxygen oxidoreductase (EC 1.14.13.107), encoded by Mspyr1_38290.
- H2O + a (4S)-1,2-epoxymenth-8-ene + NAD(+) ⇌ H(+) + NADH(2-) + dioxygen + (4S)-limonene in the intracellular. (S)-limonene,NADH:oxygen oxidoreductase (EC 1.14.13.107), encoded by Mspyr1_38290.
- H2O + NADP(+) + a (4S)-1,2-epoxymenth-8-ene ⇌ H(+) + dioxygen + NADPH + (4S)-limonene in the intracellular. (S)-limonene,NADPH:oxygen oxidoreductase (EC 1.14.13.107), encoded by Mspyr1_38290.
- H(+) + NADH(2-) + (S)-carvone ⇌ (1R,5S)-carveol + NAD(+) in the intracellular. (+)-trans-carveol: NAD+ oxidoreductase (EC 1.1.1.275), encoded by Mspyr1_18560 or Mspyr1_18890.
- H2O + perillyl aldehyde + NAD(+) ⇌ 2 H(+) + NADH(2-) + perillate in the intracellular. Aldehyde:NAD+ oxidoreductase (EC 1.2.1.3), encoded by Mspyr1_00900 or Mspyr1_09860 or Mspyr1_11810 or Mspyr1_39130 or Mspyr1_42090 or Mspyr1_43690.
- H2O + (4R)-limonene 1beta,2beta-epoxide ⇌ (1S,2S,4R)-limonene-1,2-diol in the intracellular. limonene-1,2-epoxide hydrolase (EC 3.3.2.8), encoded by Mspyr1_15200 or Mspyr1_33300.
- 3-Hydroxy-2,6-dimethyl-5-methylene-heptanoyl-CoA ⇌ trans-2-Methyl-5-isopropylhexa-2,5-dienoyl-CoA + H2O in the intracellular. trans-2-Methyl-5-isopropylhexa-2,5-dienoyl-CoA hydro-lyase (EC 4.2.1.17), encoded by Mspyr1_09260 or Mspyr1_09520 or Mspyr1_10740 or Mspyr1_11390 or Mspyr1_12790 or Mspyr1_14600 or Mspyr1_14610 or Mspyr1_15520 or Mspyr1_19860 or Mspyr1_33790 or Mspyr1_36160 or Mspyr1_37030 or Mspyr1_42270 or Mspyr1_45030 or Mspyr1_45450 or Mspyr1_46770 or Mspyr1_49910.
- 3-Hydroxy-2,6-dimethyl-5-methylene-heptanoyl-CoA ⇌ cis-2-Methyl-5-isopropylhexa-2,5-dienoyl-CoA + H2O in the intracellular. cis-2-Methyl-5-isopropylhexa-2,5-dienoyl-CoA hydro-lyase (EC 4.2.1.17), encoded by Mspyr1_09260 or Mspyr1_09520 or Mspyr1_10740 or Mspyr1_11390 or Mspyr1_12790 or Mspyr1_14600 or Mspyr1_14610 or Mspyr1_15520 or Mspyr1_19860 or Mspyr1_33790 or Mspyr1_36160 or Mspyr1_37030 or Mspyr1_42270 or Mspyr1_45030 or Mspyr1_45450 or Mspyr1_46770 or Mspyr1_49910.
- H2O + a (4S)-1,2-epoxymenth-8-ene ⇌ (1R,2R,4S)-limonene-1,2-diol in the intracellular. limonene-1,2-epoxide hydrolase (EC 3.3.2.8), encoded by Mspyr1_15200 or Mspyr1_33300.

Genes: Mspyr1_05520, Mspyr1_09840, Mspyr1_16610, Mspyr1_26350, Mspyr1_27070, Mspyr1_28120, Mspyr1_36590, Mspyr1_44340, Mspyr1_49520, Mspyr1_50830, Mspyr1_38290, Mspyr1_18560, Mspyr1_18890, Mspyr1_15200, Mspyr1_33300, Mspyr1_00900, Mspyr1_09860, Mspyr1_11810, Mspyr1_39130, Mspyr1_42090, Mspyr1_43690, Mspyr1_09260, Mspyr1_09520, Mspyr1_10740, Mspyr1_11390, Mspyr1_12790, Mspyr1_14600, Mspyr1_14610, Mspyr1_15520, Mspyr1_19860, Mspyr1_33790, Mspyr1_36160, Mspyr1_37030, Mspyr1_42270, Mspyr1_45030, Mspyr1_45450, Mspyr1_46770, Mspyr1_49910

Subsystem: Limonene and pinene degradation